Model Exported from COBRA Toolbox (emilpaulitz/PCM): MetaCyc:L-citrulline biosynthesis
Organism: Arabidopsis thaliana
5 reactions and 10 genes.

1. L-glutamine amidohydrolase, EC 1.4.7.1, 2.6.1.85, 6.3.4.2, 6.3.5.5
   H2O, water + Glutamine => Ammonia + Glutamate  (chloroplast)
   Genes: lcl_JAFBII010000004.1_prot_KAH7685911.1_1140 or lcl_JAFBII010000004.1_prot_KAH7685912.1_1141 or lcl_JAFBII010000004.1_prot_KAH7685913.1_1142 or lcl_JAFBII010000007.1_prot_KAH7677006.1_797 or lcl_JAFBII010000007.1_prot_KAH7677007.1_798

2. L-ornithine:2-oxo-acid aminotransferase, EC 2.6.1.13
   alpha-Ketoglutarate, 2-Oxoglutarate + L-Ornithine + H+, proton <=> Glutamate + L-glutamic  (chloroplast)
   Genes: GRMZM2G119583_T02.CDS or GRMZM2G119583_T01.CDS or GRMZM2G005973_T01.CDS
   Note: Evidence and GPR from Uniprot or BRENDA

3. (spontaneous)
   L-glutamic <=> H2O, water + H+, proton + (S)-1-pyrroline-5-carboxylate  (chloroplast)

4. L-arginine amidinohydrolase, EC 3.5.3.1
   H2O, water + L-Arginine <=> L-Ornithine + Urea  (chloroplast)
   Genes: ARGAH2
   Note: Imported from aragem model, gpr from Uniprot

5. Carbamoyl-phosphate:L-ornithine carbamoyltransferase, EC 2.1.3.3
   L-Ornithine + Carbamoyl phosphate <=> Orthophosphate + L-Citrulline  (chloroplast)
   Genes: IHE45_17G112300